Sulfur metabolism in an organism or community that the file does not name
Subsystem of tarmodelspmobe2 (hongzhonglu/AlphaGEM), a genome-scale metabolic model of an organism or community that the file does not name. It holds 14 reactions and 11 genes.

1. thiosulfate:cyanide sulfurtranserase (r_4326), EC 2.8.1.1, 2.8.1.-
   hydrogen cyanide + thiosulfate <-> 2 H+ + sulphite + thiocyanate  (mitochondrion)
   Genes: Q9USJ1 or Q10215
   KEGG R01931; MetaNetX MNXR138187
   Note: added after new annotation (PR #142) | MetaNetX ID curated (PR #220) | model.S(606,3687) curated (PR #222)

2. hypotaurine:NAD+ oxidoreductase (r_4354), EC 1.8.1.3
   H2O + NAD + hypotaurine -> H+ + NADH + taurine  (cytosol)
   KEGG R01681; MetaNetX MNXR107116
   Note: added after the Biolog update (PR #149); rhea:17385;cysteamine S-phosphate_P Source

3. taurine dioxygenase (r_1029), EC 1.14.11.-
   2-oxoglutarate + oxygen + taurine -> aminoacetaldehyde + CO2 + H+ + succinate + sulphite  (cytosol)
   Genes: O74885
   Evidence: PMID 10482536
   KEGG R05320; MetaNetX MNXR104730

4. alkanesulfonate dioxygenase (r_4706)
   2-oxoglutarate + oxygen + alkanesulfonate <-> aminoacetaldehyde + CO2 + succinate + sulphite  (cytosol)
   Genes: O74885
   Note: Sulfur volatiles curation (PR #296)

5. sulfite reductase (NADPH2) (r_1027), EC 1.8.1.2
   4 H+ + 3 NADPH + sulphite -> 3 H2O + hydrogen sulfide + 3 NADP(+)  (cytosol)
   Genes: Q09878 and Q1K9C2
   KEGG R00858; MetaNetX MNXR104650
   Note: model.S(601,786) curated (PR #222)

6. Hydrogen sulfide oxidation (r_4481)
   hydrogen sulfide + 2 oxygen -> H+ + sulphate  (cytosol)
   Note: added after the Biolog update (PR #149); general sulfur metabolism_S Source

7. sulfate adenylyltransferase (r_1025), EC 2.7.7.4
   ATP + H+ + sulphate -> 5'-adenylyl sulfate + diphosphate  (cytosol)
   Genes: P78937
   Evidence: PMID 197388
   KEGG R00529; MetaNetX MNXR104240

8. adenylyl-sulfate kinase (r_0154), EC 2.7.1.25
   5'-adenylyl sulfate + ATP -> 3'-phospho-5'-adenylyl sulfate + ADP + H+  (cytosol)
   Genes: Q9P7G9
   Evidence: PMID 1654509
   KEGG R00509; MetaNetX MNXR95159

9. phosphoadenylyl-sulfate reductase (thioredoxin) (r_0883), EC 1.8.4.8
   3'-phospho-5'-adenylyl sulfate + TRX1 -> adenosine 3',5'-bismonophosphate + H+ + sulphite + TRX1 disulphide  (cytosol)
   Genes: (Q9P7L1 and Q10270) or (O14463 and Q10270)
   Evidence: PMID 2203779
   MetaNetX MNXR137297
   Note: model.S(601,680) curated (PR #222)

10. 3',5'-bisphosphate nucleotidase (r_0032), EC 3.1.3.7
   adenosine 3',5'-bismonophosphate + H2O -> AMP + phosphate  (cytosol)
   Genes: O94505
   Evidence: PMID 7809627
   KEGG R00188; MetaNetX MNXR96321

11. 3-mercaptopyruvate sulfurtransferase (r_4703), EC 2.8.1.2
   TRX1 + 3-mercaptopyruvate <-> hydrogen sulfide + pyruvate + TRX1 disulphide  (cytosol)
   Genes: Q9USJ1
   KEGG R03105
   Note: Sulfur volatiles curation (PR #296)

12. trithionate thiosulfohydrolase (r_4707), EC 3.12.1.1
   H2O + trithionate <-> sulphate + thiosulfate  (cytosol)
   KEGG R01930
   Note: Sulfur volatiles curation (PR #296)

13. FMNH2-dependent alkanesulfonate monooxygenase (r_4432), EC 1.14.14.5
   FMNH2 + oxygen + 2-hydroxyethane-1-sulfonate -> FMN + glycolaldehyde + 2 H+ + H2O + sulphite  (cytosol)
   MetaNetX MNXR99485
   Note: added after the Biolog update (PR #149); rhea:29715;2-hydroxyethane-1-sulfonate_S Source | model.S(601,3793) curated (PR #222)

14. L-cysteine:2-oxoglutarate aminotransferase (r_4702), EC 2.6.1.1
   2-oxoglutarate + L-cysteine <-> L-glutamate + 3-mercaptopyruvate  (cytosol)
   KEGG R00896
   Note: Sulfur volatiles curation (PR #296)

Genes: O94505, Q9P7G9, Q9P7L1, Q10270, O14463, P78937, Q09878, Q1K9C2, O74885, Q9USJ1, Q10215